One subsystem of TBepi2754_SEED_model (celawson87/reverseEcology), a genome-scale metabolic model of an organism or community that the file does not name: 15 reactions and 16 genes.
The model file names no subsystems; reactions are grouped by the subsystem or pathway that their identifiers have in BiGG, VMH, KEGG or MetaCyc, so a group may be only a fragment of its pathway.

- H2O + L-histidinol-phosphate => L-Histidinol + H+ + Phosphate in the cytosol_0. L-Histidinol-phosphate phosphohydrolase (EC 3.1.3.15), encoded by kb|g.261652.CDS.650.
- L-Histidinol + NAD <=> L-Histidinal + H+ + NADH in the cytosol_0. L-Histidinol:NAD+ oxidoreductase (EC 1.1.1.23), encoded by kb|g.261652.CDS.460.
- L-Histidinal + H2O + NAD => 2 H+ + L-Histidine + NADH in the cytosol_0. L-Histidinal:NAD+ oxidoreductase (EC 1.1.1.23), encoded by kb|g.261652.CDS.460.
- L-Histidine => NH3 + Urocanate in the cytosol_0. L-Histidine ammonia-lyase (EC 4.3.1.3), encoded by kb|g.261652.CDS.933.
- 4-Imidazolone-5-propanoate <=> H2O + Urocanate in the cytosol_0. 4,5-Dihydro-4-oxo-5-imidazolepropanoate hydro-lyase (EC 4.2.1.49), encoded by kb|g.261652.CDS.931.
- Imidazole acetaldehyde + H2O + NAD => 2 H+ + NADH + 4-Imidazoleacetate in the cytosol_0. Imidazole acetaldehyde:NAD+ oxidoreductase (EC 1.2.1.3), encoded by kb|g.261652.CDS.825 or kb|g.261652.CDS.568 or kb|g.261652.CDS.567.
- H2O + 4-Imidazolone-5-propanoate => N-Formimino-L-glutamate in the cytosol_0. 4-imidazolone-5-propanoate amidohydrolase (EC 3.5.2.7), encoded by kb|g.261652.CDS.932.
- L-histidinol-phosphate + 2-Oxoglutarate <=> imidazole acetol-phosphate + L-Glutamate in the cytosol_0. 5-Amino-2-oxopentanoate:2-oxoglutarate aminotransferase (EC 2.6.1.9), encoded by kb|g.261652.CDS.459 and unknown gene.
- Formamide + L-Glutamate => N-Formimino-L-glutamate + H2O in the cytosol_0. N-Formimino-L-glutamate formiminohydrolase (EC 3.5.3.8), encoded by kb|g.261652.CDS.934.
- ATP + PRPP => PPi + Phosphoribosyl-ATP in the cytosol_0. 1-(5-Phospho-D-ribosyl)-ATP:pyrophosphate phosphoribosyl-transferase (EC 2.4.2.17), encoded by kb|g.261652.CDS.114.
- H2O + Phosphoribosyl-ATP => Phosphoribosyl-AMP + PPi in the cytosol_0. Phosphoribosyl-ATP pyrophosphohydrolase (EC 3.6.1.31), encoded by kb|g.261652.CDS.115 and unknown gene.
- H2O + Phosphoribosyl-AMP <=> phosphoribosylformiminoaicar-phosphate in the cytosol_0. 1-(5-phospho-D-ribosyl)-AMP 1,6-hydrolase (EC 3.5.4.19), encoded by kb|g.261652.CDS.115 and unknown gene.
- phosphoribosylformiminoaicar-phosphate <=> phosphoribulosylformimino-AICAR-phosphate in the cytosol_0. N-(5'-Phospho-D-ribosylformimino)-5-amino-1- (EC 5.3.1.16), encoded by kb|g.261652.CDS.456.
- phosphoribulosylformimino-AICAR-phosphate + L-Glutamine => H+ + AICAR + L-Glutamate + D-erythro-imidazol-glycerol-phosphate in the cytosol_0. Imidazole-glycerol-3-phosphate synthase (EC 2.4.2.-, 4.1.3.-, 4.3.2.10), encoded by kb|g.261652.CDS.276 and kb|g.261652.CDS.457.
- D-erythro-imidazol-glycerol-phosphate => imidazole acetol-phosphate + H2O in the cytosol_0. D-erythro-1-(Imidazol-4-yl)glycerol 3-phosphate hydro-lyase (EC 4.2.1.19), encoded by kb|g.261652.CDS.458.

Subsystem: Histidine metabolism